R group synthesis in Homo sapiens
Subsystem of reconC (resendislab/Modeling_Heterogeneity_Cancer_Metabolism_MICOM), a genome-scale metabolic model of Homo sapiens. It holds 3 reactions.

1. R group artificial flux (C16:1)
   FADH2(2-) [mitochondrion] + (E)-hexadec-2-enoyl-CoA(4-) [cytoplasm] + 4 proton [mitochondrion] → FAD [mitochondrion] + fatty acyl-CoA [cytoplasm]

2. R group coenzyme a ligase
   water + fatty acyl-CoA → 5 proton + coenzyme A(4-) + fatty acid anion  (cytoplasm)
   Note: HR fatty acid metabolism - R groups = acyl groups, Rtotal, Rtotal2, Rtotal3 correspond to three possible acyl groups added to glycerol Carbon stoichiometry normalized wrt C16 R1 - C16 groups R2 - essential FA + associated derivatives R3 - non-essential, dietary FA (C18) R4 - monounsaturated FA R5 -other (C26, C24) NJ

3. R group to palmitate conversion
   fatty acyl-CoA ⇌ palmitoyl-CoA(4-) + 4 proton  (cytoplasm)
   Note: cytosolic conversion of pooled FA into palmitate (so subsequent transport into mit w/ FA oxidation can occur). Since Carbon stoichiometry normalized wrt C16 ratio between Rgroupcoa and pmtcoa is 1:1 HR fatty acid metabolism - R groups = acyl groups, Rtotal, Rtotal2, Rtotal3 correspond to three possible acyl groups added to glycerol R1 - C16 groups R2 - essential FA + associated derivatives R3 - non-essential, dietary FA (C18) R4 - monounsaturated FA R5 -other (C26, C24) NJ